AGORA2 Clostridium perfringens B str ATCC 3626: Bile acid synthesis
Organism: Clostridium perfringens B str ATCC 3626
3 reactions and 7 genes.

- 3a,7a-Dihydroxy-5b-24-oxocholestanoyl-CoA + CoA → chenodeoxycholoyl coenzyme a + Propanoyl-CoA in the cytosol. Propanoyl Coenzyme A C-Acyltransferase cytosolic, encoded by WP_003455427.1.
- Cholate + H2O + NADP+ → deoxycholic acid + H+ + NADPH + O2 in the cytosol. RE2112, no gene assigned.
- NAD+ + 5beta-cholestane-3alpha,7alpha,26-triol ⇌ H+ + NADH + 3alpha,7alpha-dihydroxy-5beta-cholestan-26-al in the cytosol. Alcohol Dehydrogenase Bile Acid Biosynthesis, encoded by AC1_RS01850 or WP_003474541.1 or yiaY [WP_003455491.1] or I6G60_RS11990 [WP_003455712.1] or AC1_RS05665 or I6G60_RS01060 [WP_003459942.1].

Genes: WP_003455427.1, AC1_RS01850, WP_003474541.1, yiaY, I6G60_RS11990, AC1_RS05665, I6G60_RS01060